One subsystem of 173.210 (emmamglass/PATHGENN), a genome-scale metabolic model of Leptospira interrogans: 64 reactions and 38 genes.
The model file names no subsystems; reactions are grouped by the subsystem or pathway that their identifiers have in BiGG, VMH, KEGG or MetaCyc, so a group may be only a fragment of its pathway.
Identifiers like lil:LA_1239 are KEGG genes, often of other species, which seem to stand in for this genome's matching genes.

1. CARBPSYN-RXN, EC 6.3.5.5
   L-Glutamine + H2CO3 + H2O + 2 ATP -> 2 ADP + Phosphate + L-Glutamate + Carbamoylphosphate + 2 H+  (cytosol)
   Genes: lil:LA_1239 or lil:LA_0727 or ctc:CTC_01706 or haxi:HAALTHF_04080n

2. ASPCARBTRANS-RXN, EC 2.1.3.2
   L-Aspartate + Carbamoylphosphate -> N-Carbamoyl-L-aspartate + Phosphate + H+  (cytosol)
   Genes: lil:LA_0778

3. Dihydroorotase, EC 3.5.2.3
   H+ + N-Carbamoyl-L-aspartate <-> H2O + S-Dihydroorotate  (cytosol)
   Genes: lil:LA_3636

4. (S)-Dihydroorotate:Nad+ Oxidoreductase, EC 1.3.1.14, 1.3.3.2
   S-Dihydroorotate + NAD <-> Orotate + NADH + H+  (cytosol)
   Genes: mjh:JH146_1244

5. OPRT, EC 2.4.2.10
   PPi + H+ + Orotidylic acid <-> PRPP + Orotate  (cytosol)
   Genes: lil:LA_2988

6. (S)-dihydroorotate:quinone oxidoreductase, EC 1.3.5.2
   S-Dihydroorotate + Chinone <-> Orotate + Quinol  (cytosol)
   Genes: lil:LA_4290

7. ODCase, EC 4.1.1.23
   Orotidylic acid + H+ -> CO2 + UMP  (cytosol)
   Genes: lis:LIL_20251

8. Ump Kinase, EC 2.7.4.14, 2.7.4.22, 2.7.4.4
   ATP + H+ + UMP <-> ADP + UDP  (cytosol)
   Genes: lil:LA_3296 or lil:LA_1259

9. Rxnqt-4150, EC 3.1.3.5
   H2O + UMP -> Phosphate + Uridine  (cytosol)
   Genes: lil:LA_3874 or pib:BBD41_29180

10. Uridine:Phosphate Alpha-D-Ribosyltransferase, EC 2.4.2.2, 2.4.2.3
   Uridine + Phosphate <-> Uracil + Ribose 1-phosphate  (cytosol)
   Genes: lil:LA_0973

11. deoxyuridine:orthophosphate 2-deoxy-D-ribosyltransferase, EC 2.4.2.1, 2.4.2.23, 2.4.2.3
   Phosphate + Deoxyuridine <-> Uracil + deoxyribose-1-phosphate  (cytosol)
   Genes: lkm:EFP84_09010

12. Thymidine:Phosphate Deoxy-Alpha-D-Ribosyltransferase, EC 2.4.2.2, 2.4.2.4
   Thymidine + Phosphate <-> deoxyribose-1-phosphate + Thymine  (cytosol)
   Genes: lil:LA_0973 or lkm:EFP84_09010

13. 5-Methylcytosine aminohydrolase, EC 3.5.4.1
   5-Methylcytosine + H2O + H+ <-> Thymine + NH3  (cytosol)
   Genes: lil:LA_4330

14. Cytidine:orthophosphate alpha-D-ribosyltransferase, EC 2.4.2.2
   Cytosine + Ribose 1-phosphate -> Cytidine + Phosphate  (cytosol)
   Genes: lil:LA_0973

15. dCTP:cytidine 5'-phosphotransferase, EC 2.7.1.48
   dCTP + Cytidine <-> CMP + H+ + dCDP  (cytosol)
   Genes: tpx:Turpa_2698

16. 2'-Deoxycytidine diphosphate:oxidized-thioredoxin 2'-oxidoreductase, EC 1.17.4.1
   CDP + trdrd <-> dCDP + H2O + trdox  (cytosol)
   Genes: oat:OAN307_c37770 or lis:LIL_11707

17. Cytidylate Kinase, EC 2.7.4.14, 2.7.4.25
   dCMP + ATP + H+ <-> ADP + dCDP  (cytosol)
   Genes: lil:LA_1259

18. dCTP:uridine 5'-phosphotransferase, EC 2.7.1.48
   Uridine + dCTP <-> H+ + UMP + dCDP  (cytosol)
   Genes: tpx:Turpa_2698

19. ITP:uridine 5'-phosphotransferase, EC 2.7.1.48
   ITP + Uridine <-> H+ + IDP + UMP  (cytosol)
   Genes: tpx:Turpa_2698

20. ITP:cytidine 5'-phosphotransferase, EC 2.7.1.48
   ITP + Cytidine <-> CMP + H+ + IDP  (cytosol)
   Genes: tpx:Turpa_2698

21. dUTP:uridine 5'-phosphotransferase, EC 2.7.1.48
   Uridine + dUTP <-> H+ + UMP + dUDP  (cytosol)
   Genes: tpx:Turpa_2698

22. dGTP:uridine 5'-phosphotransferase, EC 2.7.1.48
   dGTP + Uridine <-> H+ + UMP + dGDP  (cytosol)
   Genes: tpx:Turpa_2698

23. GTP:uridine 5'-phosphotransferase, EC 2.7.1.48
   GTP + Uridine <-> GDP + H+ + UMP  (cytosol)
   Genes: tpx:Turpa_2698

24. UTP:uridine 5'-phosphotransferase, EC 2.7.1.48
   UTP + Uridine <-> UDP + H+ + UMP  (cytosol)
   Genes: tpx:Turpa_2698

25. dTTP:uridine 5'-phosphotransferase, EC 2.7.1.48
   Uridine + TTP <-> H+ + UMP + dTDP  (cytosol)
   Genes: tpx:Turpa_2698

26. ATP:uridine 5'-phosphotransferase, EC 2.7.1.48
   ATP + Uridine <-> ADP + H+ + UMP  (cytosol)
   Genes: tpx:Turpa_2698

27. dATP:uridine 5'-phosphotransferase, EC 2.7.1.48
   dATP + Uridine <-> H+ + UMP + dADP  (cytosol)
   Genes: tpx:Turpa_2698

28. dATP:cytidine 5'-phosphotransferase, EC 2.7.1.48
   dATP + Cytidine <-> CMP + H+ + dADP  (cytosol)
   Genes: tpx:Turpa_2698

29. Thymidylate Kinase, EC 2.7.4.12, 2.7.4.13, 2.7.4.9
   dTMP + ATP + H+ <-> dTDP + ADP  (cytosol)
   Genes: lil:LA_0806

30. dTTP:cytidine 5'-phosphotransferase, EC 2.7.1.48
   TTP + Cytidine <-> CMP + H+ + dTDP  (cytosol)
   Genes: tpx:Turpa_2698

31. Dtdp Phosphotransferase, EC 2.7.4.6
   ATP + dTDP <-> ADP + TTP  (cytosol)
   Genes: lil:LA_4168

32. dGTP:cytidine 5'-phosphotransferase, EC 2.7.1.48
   dGTP + Cytidine <-> CMP + H+ + dGDP  (cytosol)
   Genes: tpx:Turpa_2698

33. 2'-Deoxyuridine 5'-diphosphate:oxidized-thioredoxin, EC 1.17.4.1
   UDP + trdrd <-> dUDP + trdox + H2O  (cytosol)
   Genes: oat:OAN307_c37770 or lis:LIL_11707

34. ATP:dUMP phosphotransferase, EC 2.7.4.4, 2.7.4.9
   dUMP + ATP + H+ <-> ADP + dUDP  (cytosol)
   Genes: lil:LA_0806

35. dUTP:cytidine 5'-phosphotransferase, EC 2.7.1.48
   dUTP + Cytidine <-> CMP + H+ + dUDP  (cytosol)
   Genes: tpx:Turpa_2698

36. Dudp Phosphotransferase, EC 2.7.4.6
   ATP + dUDP <-> ADP + dUTP  (cytosol)
   Genes: lil:LA_4168

37. Dutp Pyrophosphatase, EC 3.6.1.19, 3.6.1.23
   dUTP + H2O -> PPi + 2 H+ + dUMP  (cytosol)
   Genes: lil:LA_3666 or lil:LA_1119

38. 5,10-Methylenetetrahydrofolate,Nadph:Dump C-Methyltransferase, EC 2.1.1.148
   5-10-Methylenetetrahydrofolate + dUMP + FADH2 <-> FAD + Tetrahydrofolate + dTMP  (cytosol)
   Genes: cpas:Clopa_4535

39. 5'-nucleotidase (dTMP), EC 3.1.3.35, 3.1.3.5
   H2O + dTMP -> Phosphate + Thymidine  (cytosol)
   Genes: lil:LA_3874 or pib:BBD41_29180

40. 5'-Nucleotidase (Dump), EC 3.1.3.5
   H2O + dUMP -> Deoxyuridine + Phosphate  (cytosol)
   Genes: lil:LA_3874 or pib:BBD41_29180

41. Deoxycytidine aminohydrolase, EC 3.5.4.14, 3.5.4.5
   H2O + H+ + Deoxycytidine <-> NH3 + Deoxyuridine  (cytosol)
   Genes: dau:Daud_2046

42. 5,10-Methylenetetrahydrofolate:dUMP C-methyltransferase, EC 2.1.1.45
   5-10-Methylenetetrahydrofolate + dUMP -> dTMP + Dihydrofolate  (cytosol)
   Genes: lil:LA_0789

43. Dctp Deaminase, EC 3.5.4.13
   dCTP + H2O + H+ <-> NH3 + dUTP  (cytosol)
   Genes: lil:LA_0072

44. Thioredoxin Reductase (Nadph), EC 1.6.4.5, 1.8.1.9
   NADPH + H+ + trdox <-> NADP + trdrd  (cytosol)
   Genes: mjl:Mjls_5689 or lil:LA_2494 or bgf:BC1003_5327 or ssan:NX02_08950 or sali:L593_11230

45. Dcdp Phosphotransferase, EC 2.7.4.6
   ATP + dCDP <-> ADP + dCTP  (cytosol)
   Genes: lil:LA_4168

46. UTP:cytidine 5'-phosphotransferase, EC 2.7.1.48
   UTP + Cytidine <-> UDP + CMP + H+  (cytosol)
   Genes: tpx:Turpa_2698

47. ATP:cytidine 5'-phosphotransferase, EC 2.7.1.-, 2.7.1.213, 2.7.1.48
   ATP + Cytidine <-> ADP + CMP + H+  (cytosol)
   Genes: tpx:Turpa_2698

48. GTP:cytidine 5'-phosphotransferase, EC 2.7.1.-, 2.7.1.48
   GTP + Cytidine <-> GDP + CMP + H+  (cytosol)
   Genes: tpx:Turpa_2698

49. Cytidine Deaminase, EC 3.5.4.5
   H2O + H+ + Cytidine <-> NH3 + Uridine  (cytosol)
   Genes: dau:Daud_2046

50. 3-Hydroxypropionate:Nadp+ Oxidoreductase, EC 1.1.1.-, 1.1.1.298
   Hydracrylic acid + NADP <-> 3-Oxopropanoate + NADPH + H+  (cytosol)
   Genes: amyt:AMYT_0392

51. Cytidylate Kinase, EC 2.7.4.14, 2.7.4.25
   ATP + CMP + H+ <-> ADP + CDP  (cytosol)
   Genes: lil:LA_1259

52. ATP:CDP phosphotransferase, EC 2.7.4.6
   ATP + CDP <-> ADP + CTP  (cytosol)
   Genes: lil:LA_4168

53. CTP aminohydrolase, EC 3.5.4.13
   H2O + CTP + H+ <-> NH3 + UTP  (cytosol)
   Genes: lil:LA_0072

54. CTP synthase, EC 6.3.4.2
   UTP + H2O + ATP + L-Glutamine -> ADP + Phosphate + L-Glutamate + CTP + 2 H+  (cytosol)
   Genes: hhm:BN341_18130 or lil:LA_2409

55. Ctp Diphosphohydrolase (Diphosphate-Forming), EC 3.6.1.-, 3.6.1.65, 3.6.1.8
   CTP + H2O -> PPi + CMP + 2 H+  (cytosol)
   Genes: gps:C427_0863

56. Utp:Ammonia Ligase (Adp-Forming), EC 6.3.4.2
   ATP + NH3 + UTP -> ADP + Phosphate + CTP + 2 H+  (cytosol)
   Genes: hhm:BN341_18130 or lil:LA_2409

57. ATP:UDP phosphotransferase, EC 2.7.4.6
   ATP + UDP <-> ADP + UTP  (cytosol)
   Genes: lil:LA_4168

58. Uridine triphosphate pyrophosphohydrolase, EC 3.6.1.19, 3.6.1.8
   H2O + UTP -> PPi + 2 H+ + UMP  (cytosol)
   Genes: gps:C427_0863

59. P1,P4-Bis(5'-Uridyl)-Tetraphosphate Uridylohydrolase, EC 3.6.1.17
   UppppU + H2O -> UTP + H+ + UMP  (cytosol)
   Genes: bih:BIP78_1315

60. 5'-Nucleotidase (Dcmp), EC 3.1.3.-, 3.1.3.5
   H2O + dCMP -> Deoxycytidine + Phosphate  (cytosol)
   Genes: lil:LA_3874 or pib:BBD41_29180

61. Cytidine-5'-Monophosphate Phosphohydrolase, EC 3.1.3.5, 3.1.3.91
   H2O + CMP -> Phosphate + Cytidine  (cytosol)
   Genes: lil:LA_3874 or pib:BBD41_29180

62. Atp:2'-Deoxy-5-Hydroxymethylcytidine-5'-Diphosphate Phosphotransferase, EC 2.7.4.6
   2'-Deoxy-5-hydroxymethylcytidine-5'-diphosphate + ATP <-> 2'-Deoxy-5-hydroxymethylcytidine-5'-triphosphate + ADP  (cytosol)
   Genes: lil:LA_4168

63. Cytosine aminohydrolase, EC 3.5.4.1
   H2O + H+ + Cytosine -> NH3 + Uracil  (cytosol)
   Genes: lil:LA_4330

64. Udpglucose Pyrophosphohydrolase, EC 3.6.1.45, 3.6.1.8, 3.6.1.9
   H2O + UDP-glucose -> 2 H+ + Glucose-1-phosphate + UMP  (cytosol)
   Genes: gps:C427_0863

Subsystem: Pyrimidine metabolism